Pathway: Cationic antimicrobial peptide (CAMP) resistance - Bacillus anthracis A16
KEGG pathway bant01503
Organism: Bacillus anthracis A16 (Prokaryotes > Bacteria > Bacilli > Bacillus)
Derived from the reference map by orthology, which does not show that the pathway is active here.
Only part of this genome's gene assignments is listed here.
Class: Human Diseases > Drug resistance: antimicrobial

Interactions and regulation (reference wiring, genes placed by orthology):
* Key: -> activation, -| inhibition, => induced expression, =| repressed expression, --- binding, -+- dissociation, ..> indirect effect, -/- lost interaction, ... state change.
* A16_28790 [dltD] --- A16_14340 [dltB]
* A16_14330 [dltC] --- D-Alanine

Genes:
* A16_58065: D-alanine--poly(phosphoribitol) ligase subunit 1 [K03367; EC 6.1.1.13]
* A16_14340: membrane protein involved in D-alanine export [K03739]
* A16_28790: D-alanyl-lipoteichoic acid biosynthesis protein DltD [K03740]
* A16_14330: D-alanine--poly(phosphoribitol) ligase subunit 2 [K14188; EC 6.1.1.13]
* A16_15300: phosphatidylglycerol lysyltransferase [K14205; EC 2.3.2.3]
